Path2Models BMID000000142387: Fatty acid elongation
Organism: Spirochaeta africana (strain ATCC 700263 / DSM 8902 / Z-7692)
2 reactions and 5 genes.
The model assigns no subsystems; reactions are grouped by the KEGG pathway of their KEGG reaction, so a group may be only a fragment of its pathway. Arrows are two-way because the pipeline did not curate directions.

1. butanoyl-CoA:acetyl-CoA C-butanoyltransferase (MNXR343_i), EC 2.3.1.155, 2.3.1.16, 2.3.1.9
   CoA + 3-oxohexanoyl-CoA <-> acetyl-CoA(4-) + butanoyl-CoA  (intracellular)
   Genes: Spiaf_2588
   KEGG R01177

2. Palmitoyl-CoA hydrolase (MNXR1988_i), EC 3.1.2.2, 3.1.2.22
   H2O + palmitoyl-CoA <-> H(+) + palmitate + CoA  (intracellular)
   Genes: Spiaf_0085 or Spiaf_1303 or Spiaf_1710 or Spiaf_1768
   KEGG R01274

Genes: Spiaf_2588, Spiaf_0085, Spiaf_1303, Spiaf_1710, Spiaf_1768